AGORA2 Escherichia coli DEC10C: Exchange/demand reaction
Organism: Escherichia coli DEC10C
574 reactions and 115 genes.

1. Demand for ATP, Cytosolic
   ATP + H2O → ADP + H+ + phosphate  (cytosol)

2. DNA replication
   → DNA replication  (cytosol)
   Genes: BD55_RS10810 and BD55_RS03980 and BD55_RS01920 and BD55_RS02340 and (BD55_RS17425 or WP_001281242.1) and (WP_000072067.1 or BD55_RS25905) and unknown gene and (WP_000833625.1 or WP_000783645.1 or BD55_RS22485 or WP_000016235.1 or WP_000918826.1) and BD55_RS25895 and (BD55_RS25890 or WP_000059106.1) and unknown gene and BD55_RS22285 and BD55_RS18675 and unknown genes and BD55_RS22240 and (BD55_RS27600 or WP_000126687.1) and unknown genes and BD55_RS05055 and BD55_RS24990 and BD55_RS08705 and unknown gene

3. Protein biosynthesis
   → Protein biosynthesis  (cytosol)
   Genes: BD55_RS05065 and BD55_RS23130 and BD55_RS00095 and BD55_RS08655 and BD55_RS23730 and BD55_RS24020 and BD55_RS23695 and unknown gene and BD55_RS23765 and (WP_000004477.1 or BD55_RS23595) and BD55_RS23750 and BD55_RS09570 and BD55_RS23675 and BD55_RS14550 and BD55_RS23760 and BD55_RS01845 and BD55_RS23705 and BD55_RS23125 and BD55_RS23645 and BD55_RS19170 and BD55_RS23630 and BD55_RS06765 and unknown gene and BD55_RS13340 and BD55_RS28675 and BD55_RS23710 and BD55_RS09555 and BD55_RS23805 and BD55_RS23755 and BD55_RS28680 and BD55_RS18610 and BD55_RS17030 and BD55_RS23740 and (BD55_RS03075 or BD55_RS23655) and BD55_RS27020 and (WP_000176573.1 or BD55_RS01940) and BD55_RS23690 and BD55_RS26615 and BD55_RS23680 and BD55_RS23685 and BD55_RS23745 and BD55_RS20305 and BD55_RS13370 and BD55_RS22480 and BD55_RS23325 and BD55_RS04245 and BD55_RS27015 and BD55_RS16185 and BD55_RS23800 and unknown gene and BD55_RS13345 and (BD55_RS24985 or BD55_RS03080 or BD55_RS07935) and BD55_RS23665 and unknown gene and BD55_RS23640 and BD55_RS23720 and BD55_RS12945 and BD55_RS23670 and BD55_RS00090 and BD55_RS06960 and BD55_RS13355 and BD55_RS23320 and BD55_RS25885 and BD55_RS23715 and BD55_RS23025 and BD55_RS14600 and BD55_RS23700 and BD55_RS23735 and (BD55_RS21470 or BD55_RS27945) and BD55_RS23650 and BD55_RS01080 and BD55_RS01095 and unknown gene and BD55_RS26610 and BD55_RS28665 and BD55_RS23725 and BD55_RS00085

4. RNA transcription
   → RNA transcription  (cytosol)
   Genes: unknown gene and BD55_RS00100 and unknown gene and BD55_RS23635 and (WP_001031055.1 or BD55_RS23045) and BD55_RS00105 and BD55_RS17875 and BD55_RS22435 and unknown gene and BD55_RS19460 and (BD55_RS25880 or WP_000239730.1) and (BD55_RS22490 or WP_000437371.1) and BD55_RS09565

Boundary reactions, cytosol, leaves the system: 4-Hydroxy-benzyl alcohol; 5-deoxyribose; 5-Methylthio-D-ribose; S-Adenosyl-4-methylthio-2-oxobutanoate; glycolaldehyde; Hydroquinone; Sodium; Biotin; 5-Deoxyadenosine; glycine betaine; KDO(2)-lipid IV(A) with laurate; [ThiS protein].

Boundary reactions, cytosol, both ways: 4,5-dihydroxy-2,3-pentanedione; Produced biomass; 5,6-Dimethylbenzimidazole; Sulfur; Thiocarboxy-[ThiS protein].

Boundary reactions, extracellular space, both ways: 1,5-Diaminopentane; 1-hydroxy S-ibuprofen; 1-hydroxy S-ibuprofen-glucuronide; 1-OH-midazolam-glucuronide; 1-OH-midazolam; 2-Dehydro-3-deoxy-D-gluconate; 2-Demethylmenaquinone 8; 2-hydroxy-atorvastatin-acid / ortho-hydroxy-atorvastatin acid; 2-hydroxy-atorvastatin-acyl-glucuronide; 2-hydroxy-atorvastatin-lactone / ortho-hydroxy-atorvastatin lactone; 2-hydroxy-atorvastatin-lactone-glucuronide; 2-hydroxy-S-ibuprofen; 2-hydroxy S-ibuprofen-glucuronide; 2-Oxobutanoate; 2-Hydroxycarbamazepine; 2-Hydroxy Carbamazepine Glucuronide; 2-Hydroxymetronidazole; 2-Hydroxymetronidazole Glucuronide; (3,4-dihydroxyphenyl)acetate; L-dopa; 3-hydroxy S-ibuprofen; 3-hydroxy S-ibuprofen-glucuronide; 3-Hydroxyphenylacetate; 3-methoxy-acetaminophen; 3-Hydroxycarbamazepine; 3-Hydroxy Carbamazepine Glucuronide; 3-Hydroxydesloratadine; 3-Hydroxydesloratadine Glucuronide; 3-Hydroxy N-Desethylamiodarone (3-Hydroxy_MDEA) (M8); 3-Hydroxy N-Desethylamiodarone Glucuronide (3-Hydroxy_MDEA_Glc) (M15); 3-Hydroxymorphinan; 3-Hydroxymorphinan O-Glucuronide; 4-Aminobutanoate; 4-Aminobenzoate; 4-Dehydroxytempol; 4-Dehydroxytempol 1-O-Glucuronide; 4-OH-midazolam-glucuronide; (4-hydroxyphenyl)acetaldehyde; 4-Hydroxydiclofenac; 4-Hydroxydiclofenac Glucuronide; 4-Hydroxybenzyl Ketoprofen; 4-Hydroxybenzyl Ketoprofen Glucuronide; 4-Hydroxy Levamisole (M1); 4-Hydroxy Levamisole Glucuronide; 4-Hydroxymethamphetamine; 4-Hydroxymethamphetamine Glucuronide; 4-Hydroxypropanolol; 4-Hydroxypropranolol Glucuronide; 4-Hydroxytriazolam; 4-Hydroxy Triazolam Glucuronide; 4-Hydroxyvoriconazole; 4-Hydroxyvoriconazole Glucuronide; 4-OH-midazolam; 5-Fluorouracil; 5-Methyltetrahydrofolate; 5-Hydroxy-Sulfapyridine; 5-Hydroxy-Sulfapyridine-O-Glucuronide; 5-hydroxy-fluvastatin; 5-hydroxy-fluvastatin-glucuronide; 6-beta-OH-gliclazide; 6-beta-OH-gliclazide-glucuronide; 6-hydroxy-fluvastatin; 6-hydroxy-fluvastatin-glucuronide; 7-Aminoclonazepam; 7-beta-OH-gliclazide; 7-beta-OH-gliclazide-glucuronide; 7-Dehydrochenodeoxycholate; 3alpha,12alpha-Dihydroxy-7-oxo-5beta-cholanate; 7-hydroxy-Efavirenz; 7-hydroxy-Efavirenz Glucuronide; 8,14-Dihydroxyefavirenz; 8,14-Dihydroxyefavirenz Glucuronide; 8-hydroxy-Efavirenz; 8-hydroxy-Efavirenz Glucuronide; chenodeoxycholate; L-cysteate(1-); N-Hydroxylated Phenacetin; N-Hydroxylated Phenacetin Glucuronide; R-6-Hydroxywarfarin; R-6-Hydroxywarfarin Glucuronate; R-7-Hydroxywarfarin; R-7-Hydroxy Warfarin Glucuronate; R-8-Hydroxywarfarin; R-8-Hydroxywarfarin Glucuronate; S-4-Hydroxywarfarin; S-4-Hydroxywarfarin Glucuronate; S-6-Hydroxywarfarin; S-6-Hydroxywarfarin Glucuronate; Acetate; Acetyl 4-Aminobenzoylglycine; Acetyl 4-Aminobenzoylglycine Glucuronide; Acetaldehyde; N-acetyl-D-glucosamine; acetaminophen/ paracetamol; Acetaminophen Glucuronide; Acetaminophen glucuronide; Adenosine; Adenosylcobalamin; 2-Oxoglutarate; D-alanine; L-alanine; L-alanyl-L-aspartate; L-alanyl-L-glutamine; L-alanyl-L-glutamate; L-alanylglycine; L-alanyl-L-histidine; L-alanyl-L-leucine; L-alanyl-L-threonine; Allantoin; 4-Hydroxyalprazolam; 4-Hydroxyalprazolam Glucuronide; Alpha-Hydroxyalprazolam; Alpha-Hydroxyalprazolam Glucuronide; Desmethylalfentanil (AM14); Desmethylalfentanil Glucuronide (AM14 Glucuronide); AM1c (cyclosporine); AM1c-glucuronide (cyclosporine); N-(4-Hydroxyphenyl)Propanamide (AM5); N-(4-Hydroxyphenyl)Propanamide Glucuronide (AM5 Glucuronide); Desmethylnoralfentanil (AM6); Desmethylnoralfentanil Glucuronide (AM6 Glucuronide); Amiodarone; Carboxylamiodarone (M12); Carboxylamiodarone Glucuronide (M19); Amiodarone Glucuronide (M16); 4-Aminobenzoylglycine; 4-Aminobenzoylglycine Glucuronide; Oxidation Product Of M3 M6; Amantadine M6 Glucuronide; 7-Amino Nitrozepam; L-arabinose; Arbutin; L-arginine; L-asparagine; arsenite; arsenate; L-aspartate; atorvastatin-acid; atorvastatin-acyl-glucuronide / G2; atorvastatin-ether-glucuronide -G1; atorvastatin-lactone; atorvastatin-lactone-ether-glucuronide / G3; (Bis-(P-Hydroxyphenyl)-Pyridyl-2-Methane; Bis-(P-Hydroxy-Phenyl)-Pyridyl-2-Methane Glucuronide; BILR 355; BILR M10; BILR M12; BILR M14; BILR M15; BILR M16.

Boundary reactions, extracellular space, both ways: BILR M7; Bosentan; Bosentan Glucuronide; Biotin; butanesulfonate; benzoate; Benzoic Acid Glucuronide; Benzamide; calcium(2+); S-carboxy ibuprofen; S-carboxy ibuprofen glucuronide; Cob(I)alamin; Cob(II)alamin; Carbamazepine; Carbamazepine Glucuronide; Cadmium; CD6168; CD6168 Glucuronide; cellobiose; L-cysteinylglycine; Chloramphenicol; Chloramphenicol 3-Glucuronide; Choline; Cholate; Citrate; Chloride; Celecoxib; Carboxycelecoxib; Carboxycelecoxib Glucuronide; Celecoxib Glucuronide; Clopidogrel Carboxylic Acid; Clopidogrel Acyl-Beta-D-Glucuronide; Carbon dioxide; Co2+; L-Carnitine; cerivastatin-M1; cerivastatin-M23; cytosine; crotonobetaine; Cu2+; cerivastatin-M1-glucuronide; cerivastatin-M23-glucuronide; Cyanate; Cytidine; Clonazepam; Deaminated Amiodarone (M5); Deaminated Amiodarone Glucuronide (M14); 2-deoxyadenosine; Diclofenac; Diclofenac Acyl Glucuronide; deoxycholic acid; Deoxycytidine; Di-N-Desethylamiodarone (DDEA); Di-N-Desethylamiodarone Glucuronide Conjugate (DDEA_Glc); Desmethylastemizole; Desmethylastemozole Glucuronide; Gemcitabine; 2,2-Difluorodeoxyuridine; glycochenodeoxycholate; Deoxyguanosine; 5,6-Dihydro-5-fluorouracil; 2,3-dihydroxicinnamic acid; 3-(2,3-Dihydroxyphenyl)propanoate; Digoxin; Digoxin 16-Glucuronide; Deoxyinosine; Deleobuvir; Deleobuvir Glucuronide; Dimethylamine; Dimethyl sulfide; Dimethyl sulfoxide; 5-O-Desmethyl Donepezil; 6-O-Desmethyldonepezil; Donepezil Metabolite M11; Donepezil Metabolite M12; Donepezil Metabolite M13; Donepezil Metabolite M14; Donepezil Metabolite M9; Etravarine Dihydroxylated (M4, M5, M6); Etravarine Dihydroxylated Glucuronide; Dihydroxyvoriconazole; Dihydroxyvoriconazole Glucuronide; Dopamine; 2-deoxy-D-ribose; Deoxyuridine; Dextrorphan; Dextrorphan O-Glucuronide; Efavirenz; Efavirenz Glucuronide; Eltrombopag; Eltrombopag Glucuronide (M2); Eltrombopag M3 (Glucuronide Conjugate); Eltrombopag M4 (Glucuronide Conjugate); Estradiol c; 17beta-estradiol 3-glucosiduronic acid; Estriol c; 16-Glucuronide-estriol; Estrone cytosol; estrone 3-glucosiduronic acid; Ethanolamine; ethanesulfonate; Ethanol; Ezetimibe; Ezetimibe Glucuronide; formaldehyde; 5-Fluorocytosine; Fe2+; Fe3+; Ferrichrome; Folate; Formate; D-Fructose; D-Fructuronate; Fumarate; fluvastatin; fluvstatin-glucuronide; des-isopropyl-dihydro-fluvastatin-tetranor; des-isopropyl-dihydro-fluvastatin-tetranor-glucuronide; D-Galactose; D-Galactarate; D-Galactonate; galactitol; D-Galacturonate; D-Glucosamine; gamma-butyrobetaine; glycocholate; glucuronide-conjugate of 3-methoxy-acetaminophen; D-glucose; D-gluconate; D-glucarate(2-); D-glucuronate; L-glutamine; Galantamine; Galantamine Glucuronide; L-glutamate; Glycine; Glycyl-L-asparagine; Glycyl-L-aspartate; glycine betaine; Glycerol; Glycerol 3-phosphate; Gly-Cys; Glycyl-L-glutamine; Glycyl-L-glutamate; Glycylleucine; Glycyl-L-methionine; Glycylphenylalanine; Glycylproline; Glycyl-L-tyrosine; Gemfibrozil.

Boundary reactions, extracellular space, both ways: Gemfibrozil 1-O-Beta-Glucuronide; Gemfibrozil M1 (4-Ring Hydroxylated Metabolite); Gemfibrozil M2 (Benzyl Alcohol Metabolite); Gemfibrozil M3 (Benzoic Acid Metabolite); M3 Glucuronide; M2 Glucuronide; M1 Glucuronide; Guanosine; glucuronide-thiomethyl-acetaminophen conjugate; proton; Hydrogen; Water; Hexadecanoate (n-C16:0); hexanesulfonate; Hg2+; L-histidine; Hesperetin; Hesperetin 3,7-Diglucuronide; Hesperetin 3-O-Glucuronide (Aglycone Of Hesperidin); Hesperetin 3-O-Sulfate; Hesperetin 3-O-Glucuronide 7-Sulfate; Hesperetin 7-O-Glucuronide (Aglycone Of Hesperidin); Hesperetin 7-O-Sulfate; Hesperetin 7-O-Glucuronide 3-Sulfate; Hypoxanthine; ibuprofen-S; ibuprofen acyl glucuronide; L-Idonate; L-isoleucine; Indomethacin; Indomethacin Glucuronide; indole-3-acetate; Indole; Inosine; Indinavir; Indanyl Glucuronide M1; Isethionic acid; Isosorbide 5-Mononitrate; Isosorbide 5-Mononitrate 2-Beta-D-Glucuronide; potassium; Ketoprofen (2-(3-Benzoylphenyl)Propionic Acid); Ketoprofen Glucuronide; D-lactate; L-lactate; Lactulose; Lactose; L-leucine; Losartan-E3174/ losartan-M6; Losartan; Losartan-N1-glucuronide; Losartan-M4 (glucuronide derivative); Losartan-N2-glucuronide / Losartan-M7; L-lysine; L-malate; Maltose; Maltohexaose; maltotriose; D-Mannose; mannotriose (beta-1,4); Midazolam; Midazolam Glucuronide; Midazolam-Glucuronide; Melibiose; methanol; D-Methionine; L-methionine; L-methionyl-L-alanine; L-methionine-R-sulfoxide; L-Methionine Sulfoxide; magnesium; Misonidazole; Misonidazole Glucuronide; Mn2+; D-Mannitol; 3-(n-Morpholino)Propanesulfonic Acid; Menaquinone 7; Menaquinone 8; Morphine; Morphine 3-Glucuronide; Morphine 6-Glucuronide; methanesulfonate; Metronidazole; Metronidazole Beta-D-Glucuronide; Sodium; Nicotinate; Nicotinamide; Nitrosochloramphenicol; Ammonium; NMN; Nitrite; Nitrate; Nisoldipine (M5); Nisoldipine (M5) Glucuronide; Norverapamil; Norverapamil Glucuronide; Nitrazepam, Benzalin, Neozepam; O2; octadecanoate (n-C18:0); O-Desmethylepigalantamine; O-Desmethylepigalantamine Glucuronide; O-Desmethylgalantamine; O-Desmethylgalantamine Glucuronide; Etravarine Monohydroxylated (M1, M2, M3); Etravarine Monohydroxylated Glucuronide (M7); P-Hydroxyphenobarbital; Phenobarbital O-Glucuronide; Ornithine; phenylacetate; Lead; p-Cresol; L-phenylalanine; Protoheme; p-hydroxyphenylpropionic acid; 3-(3-Hydroxyphenyl)Propionate Glucuronide; Phenacetin Glucuronide; hydrogenphosphate; Pimelate; (R)-Pantothenate; Propionate; Diphosphate; Phenylpropanoate; L-proline; Probenecid; Probenecid Acyl Beta-D-Glucuronide; Prontosil; Prontosil Glucuronide; Propranolol; Propranolol Glucuronide; Paroxetine Mi; Paroxetine Mii; Paroxetine Mii Glucuronide; Paroxetine Mi Glucuronide; Putrescine; pitavastatin; pitavastatin-glucuronide; pravastatin; pravastatin glucuronide; Pyridoxamine; Pyridoxal; Pyridoxine; R406; Lactam N-Glucuronide Of R406; R529; Glucuronide R529; R788 (Fostamatinib); Regorafenib; regorafenib-N-ß-glucuronide; Repaglinide; Repaglinide Acyl-Beta-D-Glucuronide; D-ribose.

Boundary reactions, extracellular space, both ways: Riboflavin; SKF 104557 (N-Despropyl Ropinirole); SKF 104557 Carbamyl Glucuronide; SKF 96990; SKF 96990 Glucuronide; Hydroxy Ropinirole; SKF 89124 Glucuronide; rosuvastatin; rosuvastatin-glucuronide; Salicin; Sb-611855 (Intermediate Of M3); Sb_Y (Intermediate Of M4); D-glucitol; SCH 488128; SCH 57871; SCH 57871 Glucuronide; selenate; selenite; D-serine; L-serine; Nw 1689 (N-Dealkylated Safinamide); Nw 1689 Acyl Glucuronide; Sulfathiazole; Sulfathiazole Glucuronide; Siroheme; simvastatin-acyl-glucuronide; 2-Sulfamoylacetylphenol; 2-Sulfamoylacetylphenol Glucuronide; simvastatin dihydroxy acid form; SN-38; SN38 glucuronide; sulfate; Spermidine; Sulfinpyrazone; Sulfinpyrazone Glucuronide; Sulfinpyrazone Sulfone; Sulfinpyrazone Sulfone Glucuronide; Sitagliptin; Sitagliptin M3 (Ether Glucuronide Conjugate Of A Hydroxylated Derivative); Sitagliptin M4 (N-Carbomyl Glucuronide Conjugate); Stachyose; Succinate; Sucrose; sulfoacetate; D-Tagaturonate; N-(2-Methyl-3-Chlorophenyl)-Anthranilic Acid; Taurine; taurocholate; taurochenodeoxycholate; Taurodeoxycholic acid; Troglitazone; Troglitazone Glucuronide; 5,6,7,8-Tetrahydrofolate; Thiamin; L-threonine; thiomethyl-sulphoxide-conjugate-acetaminophen; Thymidine; Tolfenamic Acid; Tolfenamic Acid 1A; Tolfenamic Acid 1B; Tolfenamic Acid 1X; Tolfenamic Acid 2; Tolfenamic Acid 2A; Tolfenamic Acid 3; Tolfenamic Acid 4; N-(2-Hydroxymethyl-3-Chlorophenyl)-Anthranilic Acid; N-(2-Hydroxymethyl-3-Chloro-4-Hydroxyphenyl)-Anthranilic Acid; N-(2-Formyl-3-Chlorophenyl) Anthranilic Acid; N-(2-Methyl-3- Chloro-4-Hydroxyphenyl)-Anthranilic Acid; Tolfenamic Acid M4A; N-(2-Methyl-3-Chloro-5-Hydroxyphenyl)-Anthranilic Acid; Tolfenamic Acid M5A; Tolfenamic Acid M5B; N-(2-Carboxy-3-Chlorophenyl)-Anthranilic Acid; N-(2-Methyl-3-Chloro-4-Metoxyphenyl)-Anthranilic Acid; Telmisartan; Telmisartan Glucuronide; trimethylamine; thiomethyl-conjugate-acetaminophen; Trimethylamine N-oxide; Tolcapone; Tolcapone N-Acetyl Amino Metabolite; Tolcapone N-Acetyl Amino Glucuronide; Tolcapone Amine Derivative; Tolcapone Amine Glucuronide; Tolcapone 3-Beta-D-Glucuronide; Tempol 1-O-Glucuronide And 4-O-Glucoside; Tempol 4-O-Glucoside; Tempol 4-O-Glucuronide; Tempol Hydroxylamine; Trehalose; L-tryptophan; thiomethyl-sulphoxide-acetaminophen-glucuronide; thiosulfate(2-); tetradecanoate (n-C14:0); L-tyrosine; uracil; Uridine; L-valine; Xanthine; xanthosine; aldehydo-D-xylose; Zinc.